One subsystem of ecoli_k12_genome (kshitijtandon/fisabio-gapseq-workshop), a genome-scale metabolic model of an organism or community that the file does not name: 27 reactions and 7 genes.

- NAD + (S)-3-Hydroxybutyryl-CoA ⇌ H+ + NADH + Acetoacetyl-CoA in the cytosol. (S)-3-Hydroxybutanoyl-CoA:NAD+ oxidoreductase (EC 1.1.1.35), encoded by NP_416843.1 or NP_418288.1.
- 2 Acetyl-CoA ⇌ CoA + Acetoacetyl-CoA in the cytosol. Acetyl-CoA:acetyl-CoA C-acetyltransferase (EC 2.3.1.16, 2.3.1.9), encoded by NP_415915.1 or NP_416728.1 or NP_416844.1 or NP_417321.2 or YP_026272.1.
- (S)-3-Hydroxybutyryl-CoA ⇌ H2O + Crotonyl-CoA in the cytosol. (S)-3-Hydroxybutanoyl-CoA hydro-lyase (EC 4.2.1.55), no gene assigned.
- (R)-3-Hydroxybutanoyl-CoA ⇌ H2O + Crotonyl-CoA in the cytosol. (3R)-3-Hydroxybutanoyl-CoA hydro-lyase (EC 4.2.1.55), no gene assigned.
- H2O + H+ + Crotonyl-CoA ⇌ 3-Hydroxybutanoyl-CoA in the cytosol. rxn03874 (EC 4.2.1.55), no gene assigned.
- NAD + (S)-3-Hydroxyhexadecanoyl-CoA ⇌ H+ + NADH + 3-Oxopalmitoyl-CoA in the cytosol. (S)-3-Hydroxyhexadecanoyl-CoA:NAD+ oxidoreductase (EC 1.1.1.35), encoded by NP_416843.1 or NP_418288.1.
- NAD + (S)-3-Hydroxydodecanoyl-CoA ⇌ H+ + NADH + 3-Oxododecanoyl-CoA in the cytosol. (S)-3-Hydroxydodecanoyl-CoA:NAD+ oxidoreductase (EC 1.1.1.35), encoded by NP_416843.1 or NP_418288.1.
- NAD + (S)-Hydroxydecanoyl-CoA ⇌ H+ + NADH + 3-Oxodecanoyl-CoA in the cytosol. (S)-Hydroxydecanoyl-CoA:NAD+ oxidoreductase (EC 1.1.1.35), encoded by NP_416843.1 or NP_418288.1.
- NAD + (S)-Hydroxyoctanoyl-CoA ⇌ H+ + NADH + 3-Oxooctanoyl-CoA in the cytosol. (S)-Hydroxyoctanoyl-CoA:NAD+ oxidoreductase (EC 1.1.1.35), encoded by NP_416843.1 or NP_418288.1.
- NAD + (S)-Hydroxyhexanoyl-CoA ⇌ H+ + NADH + 3-Oxohexanoyl-CoA in the cytosol. (S)-Hydroxyhexanoyl-CoA:NAD+ oxidoreductase (EC 1.1.1.35), encoded by NP_416843.1 or NP_418288.1.
- Acetyl-CoA + Butyryl-CoA ⇌ CoA + 3-Oxohexanoyl-CoA in the cytosol. butanoyl-CoA:acetyl-CoA C-butanoyltransferase (EC 2.3.1.16, 2.3.1.9), encoded by NP_415915.1 or NP_416728.1 or NP_416844.1 or NP_417321.2 or YP_026272.1.
- NAD + 3alpha,7alpha,24-Trihydroxy-5beta-cholestanoyl-CoA ⇌ H+ + NADH + 3alpha,7alpha-Dihydroxy-5beta-24-oxocholestanoyl-CoA in the cytosol. 3alpha,7alpha,24-trihydroxy-5beta-cholestanoyl-CoA:NAD+ oxidoreductase (EC 1.1.1.35), encoded by NP_416843.1 or NP_418288.1.
- NAD + 3alpha,7alpha,12alpha,24-Tetrahydroxy-5beta-cholestanoyl-CoA ⇌ H+ + NADH + 3alpha,7alpha,12alpha-Trihydroxy-5beta-24-oxocholestanoyl-CoA in the cytosol. 3alpha,7alpha,12alpha,24-tetrahydroxy-5beta-cholestanoyl-CoA:NAD+ oxidoreductase (EC 1.1.1.35), encoded by NP_416843.1 or NP_418288.1.
- NAD + (24R,25R)-3alpha,7alpha,12alpha,24-Tetrahydroxy-5beta-cholestan-26- oyl-CoA ⇌ H+ + NADH + 3alpha,7alpha,12alpha-Trihydroxy-5beta-24-oxocholestanoyl-CoA in the cytosol. 3alpha,7alpha,12alpha,24-tetrahydroxy-5beta-cholestanoyl-CoA:NAD+ oxidoreductase (EC 1.1.1.35), encoded by NP_416843.1 or NP_418288.1.
- NAD + (Hydroxymethylphenyl)succinyl-CoA ⇌ H+ + NADH + Benzoylsuccinyl-CoA in the cytosol. (3S)-3-Hydroxyacyl-CoA:NAD+ oxidoreductase (EC 1.1.1.35), encoded by NP_416843.1 or NP_418288.1.
- H+ + NADH + 3-Oxoadipyl-CoA → NAD + (3S)-3-Hydroxyadipyl-CoA in the cytosol. (S)-3-hydroxyacyl-CoA:NAD+ oxidoreductase (EC 1.1.1.35), encoded by NP_416843.1 or NP_418288.1.
- NAD + (S)-3-Hydroxyacyl-CoA ⇌ H+ + NADH + 3-Oxoacyl-CoA in the cytosol. (3S)-3-Hydroxyacyl-CoA:NAD+ oxidoreductase (EC 1.1.1.35), encoded by NP_416843.1 or NP_418288.1.
- H+ + NADH + 3-Oxotetradecanoyl-CoA → NAD + (S)-3-Hydroxytetradecanoyl-CoA in the cytosol. (S)-3-Hydroxytetradecanoyl-CoA:NAD+ oxidoreductase (EC 1.1.1.35), encoded by NP_416843.1 or NP_418288.1.
- NAD + 3-Hydroxy-OPC8-CoA ⇌ H+ + NADH + 3-Oxo-OPC8-CoA in the cytosol. rxn07680 (EC 1.1.1.35), encoded by NP_416843.1 or NP_418288.1.
- NAD + 3-Hydroxy-OPC6-CoA ⇌ H+ + NADH + 3-Oxo-OPC6-CoA in the cytosol. rxn07684 (EC 1.1.1.35), encoded by NP_416843.1 or NP_418288.1.
- NAD + 3-Hydroxy-OPC4-CoA ⇌ H+ + NADH + 3-Oxo-OPC4-CoA in the cytosol. rxn07688 (EC 1.1.1.35), encoded by NP_416843.1 or NP_418288.1.
- NAD + 3-Hydroxy-5-methylhex-4-enoyl-CoA ⇌ H+ + NADH + 5-Methyl-3-oxo-4-hexenoyl-CoA in the cytosol. 3-hydroxy-5-methylhex-4-enoyl-CoA:NAD+ oxidoreductase (EC 1.1.1.35), encoded by NP_416843.1 or NP_418288.1.
- NAD + (S)-3-Hydroxyoctadecanoyl-CoA → H+ + NADH + 3-Oxostearoyl-CoA in the cytosol. 3-hydroxyacyl-CoA dehydrogenase (3-oxooctadecanoyl-CoA) (EC 1.1.1.35), encoded by NP_416843.1 or NP_418288.1.
- NAD + (2R)-3-hydroxy-2-methylpropanoate ⇌ H+ + NADH + (2S)-2-methyl-3-oxopropanoate in the cytosol. 3-Hydroxy-2-methylpropanoate:NAD+ oxidoreductase (EC 1.1.1.35), encoded by NP_416843.1 or NP_418288.1.
- H+ + CO2 + Acetyl-CoA + 2 Reducedferredoxin ⇌ Pyruvate + CoA + 2 Oxidizedferredoxin in the cytosol. pyruvate ferredoxin oxidoreductase (EC 1.2.7.1), no gene assigned.
- 2 H+ + Pyruvate + CoA + FMN → CO2 + Acetyl-CoA + FMNH2 in the cytosol. PDH2 (EC 1.2.7.1, 1.2.7.2), no gene assigned.
- CoA + 2-Oxobutyrate + 2 Oxidizedferredoxin → H+ + CO2 + Propionyl-CoA + 2 Reducedferredoxin in the cytosol. 2-oxobutanoate:ferredoxin 2-oxidoreductase (CoA-propionylating) (EC 1.2.7.1, 1.2.7.2), no gene assigned.

Genes: NP_415915.1, NP_416728.1, NP_416844.1, NP_417321.2, YP_026272.1, NP_416843.1, NP_418288.1

Subsystem: pyruvate fermentation to butanoate